One subsystem of 1778.15 (emmamglass/ProbioticsAndWomensHealth), a genome-scale metabolic model of Mycobacterium gordonae: 16 reactions and 28 genes.
The model file names no subsystems; reactions are grouped by the subsystem or pathway that their identifiers have in BiGG, VMH, KEGG or MetaCyc, so a group may be only a fragment of its pathway.
Identifiers like mfa:Mfla_2602 are KEGG genes, often of other species, which seem to stand in for this genome's matching genes.

reaction | equation | compartment | EC | gene rule | PMID
4-carboxymethylenebut-2-en-4-olide lactonohydrolase | trans-4-Carboxymethylenebut-2-en-4-olide + H2O <-> Maleylacetate + H+ | cytosol | 3.1.1.45 | mfa:Mfla_2602 or dpg:DESPIGER_0862 or tpx:Turpa_0281 or mcx:BN42_30358 or mphl:MPHLCCUG_00751 or mmal:CKJ54_05290 or mkn:MKAN_25070 or aoi:AORI_4277 or mkn:MKAN_04810 | -
4-Carboxymethylenebut-2-en-4-olide lactonohydrolase | 4-Carboxymethylenebut-2-en-4-olide + H2O <-> H+ + Maleylacetate | cytosol | 3.1.1.45 | mfa:Mfla_2602 or dpg:DESPIGER_0862 or tpx:Turpa_0281 or mcx:BN42_30358 or mphl:MPHLCCUG_00751 or mmal:CKJ54_05290 or mkn:MKAN_25070 or aoi:AORI_4277 or mkn:MKAN_04810 | -
4-carboxymethylenebut-2-en-4-olide lactonohydrolase | 2,5-Dichloro-carboxymethylenebut-2-en-4-olide + H2O -> 2,5-Dichloro-4-oxohex-2-enedioate + H+ | cytosol | 3.1.1.45 | mfa:Mfla_2602 or dpg:DESPIGER_0862 or tpx:Turpa_0281 or mcx:BN42_30358 or mphl:MPHLCCUG_00751 or mmal:CKJ54_05290 or mkn:MKAN_25070 or aoi:AORI_4277 or mkn:MKAN_04810 | -
2,3,5-trichlorodienelactone lactonohydrolase | 2,3,5-Trichlorodienelactone + H2O -> 2,3,5-Trichloromaleylacetate + H+ | cytosol | 3.1.1.45 | mfa:Mfla_2602 or dpg:DESPIGER_0862 or tpx:Turpa_0281 or mcx:BN42_30358 or mphl:MPHLCCUG_00751 or mmal:CKJ54_05290 or mkn:MKAN_25070 or aoi:AORI_4277 or mkn:MKAN_04810 | -
Chloroacetic acid halidohydrolase | H2O + Chloroacetic acid <-> Cl- + H+ + Glycolate | cytosol | 3.8.1.2, 3.8.1.3 | teh:GKE56_03810 or mia:OCU_06400 or bpyr:ABD05_32215 or msr:AU15_05540 or sna:Snas_4334 or mff:MFFC18_14860 or mkn:MKAN_03540 | -
LINB2-RXN | 2,4,5-Trichloro-2,5-cyclohexadiene-1-ol + H2O <-> 2,5-Dichloro-2,5-cyclohexadiene-1,4-diol + H+ + Cl- | cytosol | 3.8.1.5 | pbut:DTO10_25255 or mrh:MycrhN_3875 or ome:OLMES_3894 or mhad:B586_11785 or asd:AS9A_0181 or samy:DB32_007926 or bsol:FSW04_09560 | -
1,3,4,6-Tetrachloro-1,4-cyclohexadiene chlorohydrolase | 1,3,4,6-Tetrachloro-1,4-cyclohexadiene + H2O <-> H+ + Cl- + 2,4,5-Trichloro-2,5-cyclohexadiene-1-ol | cytosol | 3.8.1.5 | pbut:DTO10_25255 or mrh:MycrhN_3875 or ome:OLMES_3894 or mhad:B586_11785 or asd:AS9A_0181 or samy:DB32_007926 or bsol:FSW04_09560 | -
beta-hexachlorocyclohexane halidohydrolase | beta-BHC + H2O <-> beta-2,3,4,5,6-Pentachlorocyclohexanol + H+ + Cl- | cytosol | 3.8.1.5 | pbut:DTO10_25255 or mrh:MycrhN_3875 or ome:OLMES_3894 or mhad:B586_11785 or asd:AS9A_0181 or samy:DB32_007926 or bsol:FSW04_09560 | -
beta-2,3,4,5,6-Pentachlorocyclohexanol halidohydrolase | H2O + beta-2,3,4,5,6-Pentachlorocyclohexanol <-> beta-2,3,5,6-Tetrachloro-1,4-cyclohexanediol + H+ + Cl- | cytosol | 3.8.1.5 | pbut:DTO10_25255 or mrh:MycrhN_3875 or ome:OLMES_3894 or mhad:B586_11785 or asd:AS9A_0181 or samy:DB32_007926 or bsol:FSW04_09560 | -
rxn03691 | H+ + 3-Chloro-cis,cis-muconate <-> Protoanemonin + CO2 + Cl- | cytosol | 5.5.1.1 | xar:XB05_19215 | -
Protoanemonin lactonohydrolase | Protoanemonin + H2O <-> cis-Acetylacrylate + H+ | cytosol | 3.1.1.45 | mfa:Mfla_2602 or dpg:DESPIGER_0862 or tpx:Turpa_0281 or mcx:BN42_30358 or mphl:MPHLCCUG_00751 or mmal:CKJ54_05290 or mkn:MKAN_25070 or aoi:AORI_4277 or mkn:MKAN_04810 | -
4-Chlorophenol,Nadph:Oxygen Oxidoreductase (6-Hydroxylating) | p-Chlorophenol + NADPH + O2 + H+ -> 4-Chlorocatechol + H2O + NADP | cytosol | 1.14.13.-, 1.14.13.20, 1.14.13.7 | ppul:RO07_24965 or mthn:4412656_02644 | -
rxn02969 | 4-Chlorocatechol + O2 -> 3-Chloro-cis,cis-muconate + 2 H+ | cytosol | 1.13.11.1 | mvq:MYVA_5332 | -
rxn03706 | O2 + 4-Chlorocatechol -> 5-Chloro-2-hydroxymuconic semialdehyde + H+ | cytosol | 1.13.11.2 | reu:Reut_B5807 | -
2,4-dichlorophenol,NADPH:oxygen oxidoreductase(6-hydroxylating) | 2,4-Dichlorophenol + NADPH + O2 + H+ -> 3,5-Dichlorocatechol + H2O + NADP | cytosol | 1.14.13.20 | ppul:RO07_24965 or mthn:4412656_02644 | -
tetrachlorocatechol:oxygen 1,2-oxidoreductase | Tetrachloro-1,2-benzenediol + O2 -> Tetrachloro-cis,cis-muconate + H+ | cytosol | 1.13.11.1 | mvq:MYVA_5332 | -

Subsystem: Chlorocyclohexane and chlorobenzene degradation